One subsystem of AGORA2 Cutibacterium acnes HL043PA2, a genome-scale metabolic model of Cutibacterium acnes HL043PA2, version 2.01: 6 reactions and 5 genes.

1. 2-Hydroxy-3-oxoadipate glyoxylate-lyase (carboxylating)
   2-Hydroxy-3-oxoadipate + Carbon dioxide <-> 2-Oxoglutarate + glyoxylate + proton  (cytosol)
   Genes: HMPREF9571_RS03805

2. Glyoxylate Oxidase
   glyoxylate + Water + Nicotinamide adenine dinucleotide -> 2 proton + Nicotinamide adenine dinucleotide - reduced + oxalate(2-)  (cytosol)
   Genes: WP_002516030.1

3. Glycerate Kinase, EC 2.7.1.165, 2.7.1.31
   ATP + D-glycerate -> D-Glycerate 2-phosphate + ADP + proton  (cytosol)
   Genes: WP_002520548.1 or HMPREF9571_RS05390

4. Ketohexokinase (D-Xylulose), EC 2.7.1.5
   ATP + D-xylulose -> ADP + proton + D-Xylulose 1-phosphate  (cytosol)

5. D-Fructose 1-Phosphate D-Glyceraldehyde-3-Phosphate-Lyase, EC 4.1.2.19
   D-Xylulose 1-phosphate <-> Dihydroxyacetone phosphate + glycolaldehyde  (cytosol)

6. Phosphoglycolate Phosphatase, EC 3.1.3.18
   2-phosphonatoglycolate(3-) + Water -> glycolate + hydrogenphosphate  (cytosol)
   Genes: HMPREF9571_RS05925

Genes: HMPREF9571_RS03805, WP_002516030.1, WP_002520548.1, HMPREF9571_RS05390, HMPREF9571_RS05925

Subsystem: Glyoxylate and dicarboxylate metabolism